Aminoacyl-tRNA biosynthesis - Variovorax paradoxus EPS
KEGG pathway vpe00970
Organism: Variovorax paradoxus EPS (Prokaryotes > Bacteria > Betaproteobacteria > Variovorax)
The steps and any description are KEGG's general ones. This genome's genes are matched to them by orthology.
Class: Genetic Information Processing > Translation

Reactions:
L-Tyrosine => L-Tyrosyl-tRNA(Tyr). ATP + L-Tyrosine + tRNA(Tyr) <=> AMP + Diphosphate + L-Tyrosyl-tRNA(Tyr) (R02918, EC 6.1.1.1). Catalysed by tyrosyl-tRNA synthetase: Varpa_5300.
L-Alanine => L-Alanyl-tRNA. ATP + L-Alanine + tRNA(Ala) <=> AMP + Diphosphate + L-Alanyl-tRNA (R03038, EC 6.1.1.7). Catalysed by alanyl-tRNA synthetase: Varpa_3599.
L-Arginine => L-Arginyl-tRNA(Arg). ATP + L-Arginine + tRNA(Arg) <=> AMP + Diphosphate + L-Arginyl-tRNA(Arg) (R03646, EC 6.1.1.19). Catalysed by arginyl-tRNA synthetase: Varpa_0479.
L-Asparaginyl-tRNA(Asn) => L-Aspartyl-tRNA(Asn). L-Asparaginyl-tRNA(Asn) + L-Glutamate + Orthophosphate + ADP <=> L-Aspartyl-tRNA(Asn) + L-Glutamine + ATP + H2O (R04212, EC 6.3.5.6). Catalysed by aspartyl-tRNA(Asn)/glutamyl-tRNA(Gln) amidotransferase subunit A: Varpa_0291, Varpa_3472, Varpa_5009, Varpa_1469, Varpa_2636, Varpa_3328, Varpa_4340; aspartyl-tRNA(Asn)/glutamyl-tRNA(Gln) amidotransferase subunit B: Varpa_0290; aspartyl-tRNA(Asn)/glutamyl-tRNA(Gln) amidotransferase subunit C: Varpa_0292.
L-Cysteine => L-Cysteinyl-tRNA(Cys). ATP + L-Cysteine + tRNA(Cys) <=> AMP + Diphosphate + L-Cysteinyl-tRNA(Cys) (R03650, EC 6.1.1.16). Catalysed by cysteinyl-tRNA synthetase: Varpa_3505.
L-Glutamine => Glutaminyl-tRNA. ATP + L-Glutamine + tRNA(Gln) <=> AMP + Diphosphate + Glutaminyl-tRNA (R03652, EC 6.1.1.18). Catalysed by glutaminyl-tRNA synthetase: Varpa_4160.
Glutaminyl-tRNA => L-Glutamyl-tRNA(Gln). Glutaminyl-tRNA + L-Glutamate + Orthophosphate + ADP <=> L-Glutamyl-tRNA(Gln) + L-Glutamine + ATP + H2O (R03905, EC 6.3.5.7). Catalysed by aspartyl-tRNA(Asn)/glutamyl-tRNA(Gln) amidotransferase subunit A: Varpa_0291, Varpa_3472, Varpa_5009, Varpa_1469, Varpa_2636, Varpa_3328, Varpa_4340; aspartyl-tRNA(Asn)/glutamyl-tRNA(Gln) amidotransferase subunit B: Varpa_0290; aspartyl-tRNA(Asn)/glutamyl-tRNA(Gln) amidotransferase subunit C: Varpa_0292.
Glycine => Glycyl-tRNA(Gly). ATP + Glycine + tRNA(Gly) <=> AMP + Diphosphate + Glycyl-tRNA(Gly) (R03654, EC 6.1.1.14). Catalysed by glycyl-tRNA synthetase alpha chain: Varpa_5394; glycyl-tRNA synthetase beta chain: Varpa_5393.
L-Histidine => L-Histidyl-tRNA(His). ATP + L-Histidine + tRNA(His) <=> AMP + Diphosphate + L-Histidyl-tRNA(His) (R03655, EC 6.1.1.21). Catalysed by histidyl-tRNA synthetase: Varpa_3702.
L-Isoleucine => L-Isoleucyl-tRNA(Ile). ATP + L-Isoleucine + tRNA(Ile) <=> AMP + Diphosphate + L-Isoleucyl-tRNA(Ile) (R03656, EC 6.1.1.5). Catalysed by isoleucyl-tRNA synthetase: Varpa_1369.
L-Leucine => L-Leucyl-tRNA. ATP + L-Leucine + tRNA(Leu) <=> AMP + Diphosphate + L-Leucyl-tRNA (R03657, EC 6.1.1.4). Catalysed by leucyl-tRNA synthetase: Varpa_0446.
L-Lysine => L-Lysyl-tRNA. ATP + L-Lysine + tRNA(Lys) <=> AMP + Diphosphate + L-Lysyl-tRNA (R03658, EC 6.1.1.6). Catalysed by lysyl-tRNA synthetase, class II: Varpa_1555.
L-Methionine => L-Methionyl-tRNA. ATP + L-Methionine + tRNA(Met) <=> AMP + Diphosphate + L-Methionyl-tRNA (R03659, EC 6.1.1.10). Catalysed by methionyl-tRNA synthetase: Varpa_4753.
L-Methionyl-tRNA + 10-Formyltetrahydrofolate <=> Tetrahydrofolate + N-Formylmethionyl-tRNA (R03940, EC 2.1.2.9). Catalysed by methionyl-tRNA formyltransferase: Varpa_5832.
L-Phenylalanine => L-Phenylalanyl-tRNA(Phe). ATP + L-Phenylalanine + tRNA(Phe) <=> AMP + Diphosphate + L-Phenylalanyl-tRNA(Phe) (R03660, EC 6.1.1.20). Catalysed by phenylalanyl-tRNA synthetase alpha chain: Varpa_3944; phenylalanyl-tRNA synthetase beta chain: Varpa_3943.
L-Proline => L-Prolyl-tRNA(Pro). ATP + L-Proline + tRNA(Pro) <=> AMP + Diphosphate + L-Prolyl-tRNA(Pro) (R03661, EC 6.1.1.15). Catalysed by prolyl-tRNA synthetase: Varpa_4824.
L-Serine => L-Seryl-tRNA(Ser). ATP + L-Serine + tRNA(Ser) <=> AMP + Diphosphate + L-Seryl-tRNA(Ser) (R03662, EC 6.1.1.11). Catalysed by seryl-tRNA synthetase: Varpa_4691.
L-Threonine => L-Threonyl-tRNA(Thr). ATP + L-Threonine + tRNA(Thr) <=> AMP + Diphosphate + L-Threonyl-tRNA(Thr) (R03663, EC 6.1.1.3). Catalysed by threonyl-tRNA synthetase: Varpa_3948.
L-Tryptophan => L-Tryptophanyl-tRNA(Trp). ATP + L-Tryptophan + tRNA(Trp) <=> AMP + Diphosphate + L-Tryptophanyl-tRNA(Trp) (R03664, EC 6.1.1.2). Catalysed by tryptophanyl-tRNA synthetase: Varpa_4663.
L-Valine => L-Valyl-tRNA(Val). ATP + L-Valine + tRNA(Val) <=> AMP + Diphosphate + L-Valyl-tRNA(Val) (R03665, EC 6.1.1.9). Catalysed by valyl-tRNA synthetase: Varpa_1401.
L-Aspartate => L-Aspartyl-tRNA(Asp). tRNA(Asp) + L-Aspartate + ATP <=> L-Aspartyl-tRNA(Asp) + Diphosphate + AMP (R05577, EC 6.1.1.12). Catalysed by aspartyl-tRNA synthetase: Varpa_4792.
L-Glutamate => L-Glutamyl-tRNA(Glu). tRNA(Glu) + L-Glutamate + ATP <=> L-Glutamyl-tRNA(Glu) + Diphosphate + AMP (R05578, EC 6.1.1.17). Catalysed by glutamyl-tRNA synthetase: Varpa_4351.
L-Serine => L-Seryl-tRNA(Sec). ATP + L-Serine + tRNA(Sec) <=> AMP + Diphosphate + L-Seryl-tRNA(Sec) (R08218, EC 6.1.1.11). Catalysed by seryl-tRNA synthetase: Varpa_4691.

Other genes on the map:
Varpa_R0018: tRNA-Ala [K14218]
Varpa_R0044: tRNA-Ala [K14218]
Varpa_R0004: tRNA-Ala [K14218]
Varpa_R0063: tRNA-Ala [K14218]
Varpa_R0023: tRNA-Arg [K14219]
Varpa_R0015: tRNA-Arg [K14219]
Varpa_R0059: tRNA-Arg [K14219]
Varpa_R0066: tRNA-Arg [K14219]
Varpa_R0055: tRNA-Arg [K14219]
Varpa_R0056: tRNA-Arg [K14219]
Varpa_R0026: tRNA-Asn [K14220]
Varpa_R0047: tRNA-Asp [K14221]
Varpa_R0042: tRNA-Asp [K14221]
Varpa_R0046: tRNA-Cys [K14222]
Varpa_R0034: tRNA-Cys [K14222]
Varpa_R0058: tRNA-Gln [K14223]
Varpa_R0048: tRNA-Glu [K14224]
Varpa_R0043: tRNA-Glu [K14224]
Varpa_R0001: tRNA-Gly [K14225]
Varpa_R0035: tRNA-Gly [K14225]
Varpa_R0008: tRNA-Gly [K14225]
Varpa_R0022: tRNA-Gly [K14225]
Varpa_R0016: tRNA-His [K14226]
Varpa_R0021: tRNA-His [K14226]
Varpa_R0003: tRNA-Ile [K14227]
Varpa_R0064: tRNA-Ile [K14227]
Varpa_R0041: tRNA-Leu [K14228]
Varpa_R0033: tRNA-Leu [K14228]
Varpa_R0036: tRNA-Leu [K14228]
Varpa_R0014: tRNA-Leu [K14228]
Varpa_R0039: tRNA-Leu [K14228]
Varpa_R0029: tRNA-Leu [K14228]
Varpa_R0030: tRNA-Leu [K14228]
Varpa_R0051: tRNA-Leu [K14228]
Varpa_R0017: tRNA-Lys [K14229]
Varpa_R0027: tRNA-Lys [K14229]
Varpa_R0057: tRNA-Met [K14230]
Varpa_R0067: tRNA-Met [K14230]
Varpa_R0060: tRNA-Met [K14230]
Varpa_R0011: tRNA-Phe [K14231]
Varpa_R0024: tRNA-Pro [K14232]
Varpa_R0040: tRNA-Pro [K14232]
Varpa_R0053: tRNA-Pro [K14232]
Varpa_R0037: tRNA-Ser [K14233]
Varpa_R0054: tRNA-Ser [K14233]
Varpa_R0052: tRNA-Ser [K14233]
Varpa_R0028: tRNA-Ser [K14233]
Varpa_R0013: tRNA-Thr [K14234]
Varpa_R0045: tRNA-Thr [K14234]
Varpa_R0009: tRNA-Thr [K14234]
Varpa_R0010: tRNA-Trp [K14235]
Varpa_R0049: tRNA-Trp [K14235]
Varpa_R0007: tRNA-Tyr [K14236]
Varpa_R0020: tRNA-Val [K14237]
Varpa_R0038: tRNA-Val [K14237]
Varpa_R0031: tRNA-Val [K14237]
